A KEGG organism pathway
Organism: Klebsiella pneumoniae subsp. rhinoscleromatis SB3432 (Prokaryotes > Bacteria > Enterobacteria > Klebsiella)
Derived from the reference map by orthology, which does not show that the pathway is active here.

## Reaction sequence 1
1) 3,4-Dihydroxyphenylacetate <=> 2-Hydroxy-5-carboxymethylmuconate semialdehyde. 3,4-Dihydroxyphenylacetate + Oxygen <=> 2-Hydroxy-5-carboxymethylmuconate semialdehyde (R03303, EC 1.13.11.15). Catalysed by 3,4-dihydroxyphenylacetate 2,3-dioxygenase: hpaD (KPR_0865).
2) 2-Hydroxy-5-carboxymethylmuconate semialdehyde <=> 5-Carboxymethyl-2-hydroxymuconate. 2-Hydroxy-5-carboxymethylmuconate semialdehyde + NAD+ + H2O <=> 5-Carboxymethyl-2-hydroxymuconate + NADH + H+ (R04418, EC 1.2.1.60). Catalysed by 5-carboxymethyl-2-hydroxymuconic-semialdehyde dehydrogenase: unnamed protein product (KPR_0866).
3) 5-Carboxymethyl-2-hydroxymuconate <=> 5-Carboxy-2-oxohept-3-enedioate (R04379, EC 5.3.3.10). Catalysed by 5-carboxymethyl-2-hydroxymuconate isomerase: hpaF (KPR_0864).
4) 5-Carboxy-2-oxohept-3-enedioate => 2-Hydroxyhepta-2,4-dienedioate. 5-Carboxy-2-oxohept-3-enedioate <=> 2-Hydroxyhepta-2,4-dienedioate + CO2 (R04380, EC 4.1.1.68). Catalysed by 5-oxopent-3-ene-1,2,5-tricarboxylate decarboxylase / 2-hydroxyhepta-2,4-diene-1,7-dioate isomerase: hpaG2 (KPR_0867), hpaG (KPR_0868).
5) 2-Hydroxyhepta-2,4-dienedioate <=> 2-Oxohept-3-enedioate. 2-Oxohept-3-enedioate <=> 2-Hydroxyhepta-2,4-dienedioate (R04134, EC 5.3.3.-). Catalysed by 5-oxopent-3-ene-1,2,5-tricarboxylate decarboxylase / 2-hydroxyhepta-2,4-diene-1,7-dioate isomerase: hpaG2, hpaG.

## Further reactions
* L-Tyrosine <=> 3-(4-Hydroxyphenyl)pyruvate. L-Tyrosine + 2-Oxoglutarate <=> 3-(4-Hydroxyphenyl)pyruvate + L-Glutamate (R00734, EC 2.6.1.1, 2.6.1.57, 2.6.1.9). Catalysed by aspartate aminotransferase: aspC (KPR_3623); histidinol-phosphate aminotransferase: hisC (KPR_1625); aromatic-amino-acid transaminase: tyrB (KPR_0423).
* 3,4-Dihydroxyphenylacetaldehyde => 3,4-Dihydroxyphenylacetate. 3,4-Dihydroxyphenylacetaldehyde + NAD+ + H2O <=> 3,4-Dihydroxyphenylacetate + NADH + H+ (R03300, EC 1.2.1.39). Catalysed by phenylacetaldehyde dehydrogenase: unnamed protein product (KPR_4020), feaB (KPR_2880).
* Tyramine => 4-Hydroxyphenylacetaldehyde. Tyramine + H2O + Oxygen <=> 4-Hydroxyphenylacetaldehyde + Ammonia + Hydrogen peroxide (R02382, EC 1.4.3.21). Catalysed by primary-amine oxidase: maoA (KPR_2876).
* 4-Hydroxyphenylacetaldehyde <=> 4-Hydroxyphenylacetate. 4-Hydroxyphenylacetaldehyde + NAD+ + H2O <=> 4-Hydroxyphenylacetate + NADH + H+ (R02695, EC 1.2.1.39). Catalysed by phenylacetaldehyde dehydrogenase: unnamed protein product, feaB.
* 4-Hydroxyphenylacetate => 3,4-Dihydroxyphenylacetate. 4-Hydroxyphenylacetate + Oxygen + NADH + H+ <=> 3,4-Dihydroxyphenylacetate + NAD+ + H2O (R02698, EC 1.14.14.9). Catalysed by 4-hydroxyphenylacetate 3-monooxygenase: unnamed protein product (KPR_0857), unnamed protein product (KPR_0858); flavin reductase (NADH): hpaC (KPR_0856).
* 4-Hydroxyphenylacetaldehyde => 4-Hydroxyphenylethanol. 4-Hydroxyphenylethanol + NAD+ <=> 4-Hydroxyphenylacetaldehyde + NADH + H+ (R04304, EC 1.1.1.90). Catalysed by aryl-alcohol dehydrogenase: unnamed protein product (KPR_2981).
* 2-Hydroxyhepta-2,4-dienedioate => 2,4-Dihydroxyhept-2-enedioate. 2-Hydroxyhepta-2,4-dienedioate + H2O <=> 2,4-Dihydroxyhept-2-enedioate (R06897, EC 4.2.1.-). Catalysed by 2-oxo-hept-3-ene-1,7-dioate hydratase: hpaH (KPR_0863).
* 2,4-Dihydroxyhept-2-enedioate => Succinate semialdehyde. Succinate semialdehyde + Pyruvate <=> 2,4-Dihydroxyhept-2-enedioate (R01647, EC 4.1.2.52). Catalysed by 4-hydroxy-2-oxoheptanedioate aldolase: hpcH (KPR_0862).
* Succinate semialdehyde => Succinate. Succinate semialdehyde + NAD+ + H2O <=> Succinate + NADH + H+ (R00713, EC 1.2.1.16). Catalysed by succinate-semialdehyde dehydrogenase / glutarate-semialdehyde dehydrogenase: unnamed protein product (KPR_3511), unnamed protein product (KPR_0847).
* Succinate semialdehyde => Succinate. Succinate semialdehyde + NADP+ + H2O <=> Succinate + NADPH + H+ (R00714, EC 1.2.1.16, 1.2.1.79). Catalysed by succinate-semialdehyde dehydrogenase / glutarate-semialdehyde dehydrogenase: unnamed protein product.
* 2-Oxohept-3-enedioate => 2,4-Dihydroxyhept-2-enedioate. 2-Oxohept-3-enedioate + H2O <=> 2,4-Dihydroxyhept-2-enedioate (R04132, EC 4.2.1.-). Catalysed by 2-oxo-hept-3-ene-1,7-dioate hydratase: hpaH.
* Dopamine => 3,4-Dihydroxyphenylacetaldehyde. Dopamine + H2O + Oxygen <=> 3,4-Dihydroxyphenylacetaldehyde + Ammonia + Hydrogen peroxide (R04300, EC 1.4.3.21). Catalysed by primary-amine oxidase: maoA.
* 3-Hydroxyphenylacetate => 3,4-Dihydroxyphenylacetate. 3-Hydroxyphenylacetate + Oxygen + NADH + H+ <=> 3,4-Dihydroxyphenylacetate + NAD+ + H2O (R03299, EC 1.14.14.9). Catalysed by 4-hydroxyphenylacetate 3-monooxygenase: unnamed protein product; flavin reductase (NADH): hpaC.
* (R)-3-(4-Hydroxyphenyl)lactate <=> 3-(4-Hydroxyphenyl)pyruvate. (R)-3-(4-Hydroxyphenyl)lactate + NAD+ <=> 3-(4-Hydroxyphenyl)pyruvate + NADH + H+ (R03337, EC 1.1.1.237). Catalysed by hydroxycarboxylate dehydrogenase B: ybiC (KPR_2631).
* (R)-3-(4-Hydroxyphenyl)lactate <=> 3-(4-Hydroxyphenyl)pyruvate. (R)-3-(4-Hydroxyphenyl)lactate + NADP+ <=> 3-(4-Hydroxyphenyl)pyruvate + NADPH + H+ (R03339, EC 1.1.1.237). Catalysed by hydroxycarboxylate dehydrogenase B: ybiC.
* 3,4-Dihydroxyphenylethyleneglycol <=> 3,4-Dihydroxymandelaldehyde. 3,4-Dihydroxyphenylethyleneglycol + NAD+ <=> 3,4-Dihydroxymandelaldehyde + NADH + H+ (R04880, EC 1.1.1.1). Catalysed by alcohol dehydrogenase: unnamed protein product (KPR_0164); S-(hydroxymethyl)glutathione dehydrogenase / alcohol dehydrogenase: unnamed protein product (KPR_2990); acetaldehyde dehydrogenase / alcohol dehydrogenase: adhE (KPR_3118).

The pathway described above: Tyrosine metabolism - Klebsiella pneumoniae subsp. rhinoscleromatis SB3432
KEGG pathway kpr00350
Class: Metabolism > Amino acid metabolism

## Modules complete in this genome
* Homoprotocatechuate degradation, homoprotocatechuate => 2-oxohept-3-enedioate (M00533)
